Fructose and mannose metabolism in Ruminococcus sp. 5
Subsystem of Ruminococcus sp. 5_1_39BFAA (cgj-tang/MAMBO_MCMC_run), a genome-scale metabolic model of Ruminococcus sp. 5. It holds 4 reactions and 5 genes.
The model file names no subsystems; reactions are grouped by the subsystem or pathway that their identifiers have in BiGG, VMH, KEGG or MetaCyc, so a group may be only a fragment of its pathway.

reaction | equation | compartment | EC | gene rule | PMID
D-Fructose-6-phosphate D-erythrose-4-phosphate-lyase | D-Fructose 6-phosphate + hydrogenphosphate => Acetyl phosphate + D-Erythrose 4-phosphate + Water | cytosol | 4.1.2.22 | 0000000.0.peg.2537 | -
D-Fructose 1-phosphate D-glyceraldehyde-3-phosphate-lyase | D-Fructose 1-phosphate <=> Dihydroxyacetone phosphate + D-Glyceraldehyde | cytosol | 4.1.2.13 | 0000000.0.peg.3233 | -
GDP-L-fucose synthase | GDP-4-dehydro-6-deoxy-alpha-D-mannose(2-) + proton + Nicotinamide adenine dinucleotide phosphate - reduced => GDP-L-fucose(2-) + Nicotinamide adenine dinucleotide phosphate | cytosol | 1.1.1.271 | 0000000.0.peg.945 | -
Alpha-galactosidase (EC 3.2.1.22) | Water + mannotriose (beta-1,4) <=> D-Galactose + Melibiose | cytosol | 3.2.1.22 | 0000000.0.peg.2374 or 0000000.0.peg.2380 | -